Purine catabolism in Cutibacterium acnes HL037PA1
Subsystem of AGORA2 Cutibacterium acnes HL037PA1, a genome-scale metabolic model of Cutibacterium acnes HL037PA1, version 2.01. It holds 13 reactions and 14 genes.

- 5-amino-1-(5-phospho-D-ribosyl)imidazole-4-carboxylate + proton → 5-amino-1-(5-phospho-D-ribosyl)imidazole + Carbon dioxide in the cytosol. 5aizc decarboxylase (EC 4.1.1.21), encoded by (HMPREF9620_RS06740 and HMPREF9620_RS06735) or HMPREF9620_RS06735 or HMPREF9620_RS06740.
- 5-Hydroxyisourate + Water ⇌ 5-Hydroxy-2-oxo-4-ureido-2,5-dihydro-1H-imidazole-5-carboxylate + proton in the cytosol. 5-Hydroxyisourate amidohydrolase, encoded by HMPREF9620_RS01985 or WP_002544504.1.
- Adenosine + Water + proton → Inosine + Ammonium in the cytosol. Adenosine Deaminase (EC 3.5.4.4), encoded by WP_002519568.1 or HMPREF9620_RS00005.
- Inosine + hydrogenphosphate ⇌ Hypoxanthine + alpha-D-Ribose 1-phosphate in the cytosol. Purine-Nucleoside Phosphorylase (Inosine) (EC 2.4.2.1, 2.4.2.15), encoded by HMPREF9620_RS06655 or WP_002519602.1.
- Deoxyinosine + hydrogenphosphate ⇌ 2-Deoxy-D-ribose 1-phosphate + Hypoxanthine in the cytosol. Purine-Nucleoside Phosphorylase (Deoxyinosine) (EC 2.4.2.1, 2.4.2.4), encoded by HMPREF9620_RS06655 or WP_002519602.1.
- 2-deoxyadenosine + hydrogenphosphate ⇌ 2-Deoxy-D-ribose 1-phosphate + Adenine in the cytosol. Purine-Nucleoside Phosphorylase (Deoxyadenosine) (EC 2.4.2.1), encoded by HMPREF9620_RS06655 or WP_002519602.1.
- Deoxyguanosine + hydrogenphosphate ⇌ 2-Deoxy-D-ribose 1-phosphate + Guanine in the cytosol. Purine-Nucleoside Phosphorylase (Deoxyguanosine) (EC 2.4.2.1, 2.4.2.4), encoded by HMPREF9620_RS06655 or WP_002519602.1.
- Guanine + Water + proton → Ammonium + Xanthine in the cytosol. Guanine Deaminase (EC 3.5.4.3), encoded by WP_002519568.1 or HMPREF9620_RS00005.
- Diphosphate + Xanthosine 5-phosphate ⇌ 5-Phospho-alpha-D-ribose 1-diphosphate + Xanthine in the cytosol. Xanthine phosphoribosyltransferase, reversible (EC 2.4.2.22, 2.4.2.8), encoded by HMPREF9620_RS08560 or HMPREF9620_RS03695.
- Guanosine + hydrogenphosphate ⇌ Guanine + alpha-D-Ribose 1-phosphate in the cytosol. Purine-Nucleoside Phosphorylase (Guanosine) (EC 2.4.2.1, 2.4.2.15), encoded by HMPREF9620_RS06655 or WP_002519602.1.
- Nebularine + hydrogenphosphate ⇌ Purine + alpha-D-Ribose 1-phosphate in the cytosol. Purine nucleoside:orthophosphate ribosyltransferase, encoded by WP_002519602.1.
- Adenosine + Water → Adenine + D-ribose in the cytosol. adenosine hydrolase (EC 3.2.2.8), encoded by HMPREF9620_RS05530 or WP_002519490.1.
- Water + IMP → Inosine + hydrogenphosphate in the cytosol. 5-Nucleotidase (IMP) (EC 3.1.3.5, 3.1.3.99), encoded by HMPREF9620_RS05625 or HMPREF9620_RS05620.